AGORA2 Fusobacterium nucleatum subsp polymorphum F0401: Sulfur metabolism
Organism: Fusobacterium nucleatum subsp polymorphum F0401
3 reactions and 4 genes.

- 2 Aryl thiol + Hydroperoxide <=> H2O + alcohol + Oxidized thiol-containing reductant (R-S-S-R) in the cytosol. thiol-containing-reductant:hydroperoxide oxidoreductase, encoded by WP_005904457.1.
- H+ + NADPH + Oxidized thioredoxin <=> NADP+ + Reduced thioredoxin in the cytosol. Thioredoxin reductase (EC 1.8.1.9), encoded by WP_008702851.1 or HMPREF9369_RS08240.
- 2 Reduced glutathione + thiosulfate(2-) <=> Oxidized glutathione + Hydrogen sulfide + Sulfite in the cytosol. Thiosulfate thiol sulfurtransferase, encoded by HMPREF9369_RS11570.